Rickettsia prowazekii str. Madrid E SEED model (ModelSEED/ProjectNotebooks): genome-scale metabolic model of Rickettsia prowazekii str. Madrid E
File Rickettsia prowazekii str. Madrid E.xml in the GitHub repository ModelSEED/ProjectNotebooks.

The model has 612 reactions, 649 metabolites and 279 genes. Metabolites by compartment: cytosol 574, extracellular 75.

Subsystems (reactions, genes):
- Reactions with no subsystem: 408, 189
- Exchange and demand reactions: 38, 0
- Fatty Acid Biosynthesis FASII: 33, 10
- pyrimidine conversions: 15, 8
- TCA Cycle: 14, 15
- KDO2-Lipid A biosynthesis: 11, 10
- Heme and Siroheme Biosynthesis: 7, 6
- Ubiquinone Biosynthesis: 7, 8
- n-Phenylalkanoic acid degradation: 7, 1
- Lysine Biosynthesis DAP Pathway: 5, 5
- Folate Biosynthesis: 4, 3
- Pterin biosynthesis: 4, 1
- Glutamine, Glutamate, Aspartate and Asparagine Biosynthesis: 4, 5
- Purine conversions: 4, 3
- Pyruvate metabolism II: acetyl-CoA, acetogenesis from pyruvate: 3, 3
- MLST: 3, 2
- Mevalonate Branch of Isoprenoid Biosynthesis: 3, 2
- Inositol catabolism: 2, 1
- Threonine and Homoserine Biosynthesis: 2, 2
- Alanine biosynthesis: 2, 2
- Isoleucine degradation: 2, 2
- Sialic Acid Metabolism: 2, 2
- Glycerol and Glycerol-3-phosphate Uptake and Utilization: 2, 1
- Carotenoids: 2, 1
- Pyruvate metabolism I: anaplerotic reactions, PEP: 2, 2
- Fermentations: Mixed acid: 1, 1
- Protection from Reactive Oxygen Species: 1, 1
- Coenzyme A Biosynthesis: 1, 1
- CMP-N-acetylneuraminate Biosynthesis: 1, 1
- Leucine Degradation and HMG-CoA Metabolism: 1, 1
- One-carbon metabolism by tetrahydropterines: 1, 1
- Glycine cleavage system: 1, 1
- Methicillin resistance in Staphylococci: 1, 1
- D-ribose utilization: 1, 1
- Mannose Metabolism: 1, 1
- Nudix proteins (nucleoside triphosphate hydrolases): 1, 1
- NAD and NADP cofactor biosynthesis global: 1, 1
- De Novo Purine Biosynthesis: 1, 1
- Serine-glyoxylate cycle: 1, 1
- Propanediol utilization: 1, 1
- Menaquinone and Phylloquinone Biosynthesis: 1, 1
- tRNA processing: 1, 5
- Acetyl-CoA fermentation to Butyrate: 1, 1
- Threonine anaerobic catabolism gene cluster: 1, 1
- Methionine Biosynthesis: 1, 2
- Glu-tRNA(Gln) transamidation: 1, 1
- Terminal cytochrome C oxidases: 1, 3
- Di-Inositol-Phosphate biosynthesis: 1, 1
- Branched-Chain Amino Acid Biosynthesis: 1, 1
- tRNA modification Archaea Henri: 1, 1
- Biotin biosynthesis: 1, 1

Biomass reaction Biomass: 40 H2O + 40 ATP + 4.08263e-06 NAD + 3.64737e-06 NADP + 3.53757e-06 CoA + 1.53563e-05 PPi + 3.45173e-06 FAD + 1.09866e-05 Pyridoxal phosphate + 6.77369e-06 S-Adenosyl-L-methionine + 7.81128e-06 AMP + 4.4018e-06 Heme + 4.914e-05 Mn2+ + 6.12858e-06 GDP + 4.158e-05 Zn2+ + 5.19751e-06 GTP + 8.83236e-06 GSH + 8.39349e-06 CMP + 2.81532e-05 Sulfate + 5.63063e-06 CTP + 4.29e-05 Cu2+ + 6.75676e-05 Ca2+ + 6.10091e-06 Tetrahydrofolate + 6.73991e-06 CDP + 7.72201e-05 Cl- + 7.46603e-06 GMP + 4.58085e-05 Co2+ + 5.73822e-06 10-Formyltetrahydrofolate + 6.93001e-05 K+ + 7.18804e-06 Riboflavin + 0.000112613 Mg + 5.91401e-06 5-Methyltetrahydrofolate + 6.76407e-05 Bactoprenyl diphosphate + 4.82625e-05 Fe2+ + 4.82625e-05 fe3 + 0.025 DNA + 0.05 mRNA + 0.5 Protein + 7.5706e-06 ACP + 1.49844e-05 core oligosaccharide lipid A + 1.67336e-05 phosphatidylethanolamine dioctadecanoyl + 1.60875e-05 Phosphatidylglycerol dioctadecanoyl + 3.72273e-06 Ubiquinone-8 + 3.15338e-05 Peptidoglycan polymer (n subunits) + 1.73853e-05 Diisoheptadecanoylphosphatidylethanolamine + 1.73853e-05 Dianteisoheptadecanoylphosphatidylethanolamine + 1.66889e-05 Diisoheptadecanoylphosphatidylglycerol + 1.66889e-05 Dianteisoheptadecanoylphosphatidylglycerol => 40 ADP + 40 Phosphate + 40 H+ + Biomass + 7.5706e-06 apo-ACP + 3.15338e-05 Peptidoglycan polymer (n-1 subunits)